A KEGG organism pathway
Organism: Microbacterium testaceum (Prokaryotes > Bacteria > Actinomycetota > Microbacterium) (part 4 of 7)
The steps and any description are KEGG's general ones. This genome's genes are matched to them by orthology.

[Reaction sequence 61 (genes listed for only part of it)]
1. GTP <=> (8S)-3',8-Cyclo-7,8-dihydroguanosine 5'-triphosphate. GTP + S-Adenosyl-L-methionine + Reduced acceptor <=> (8S)-3',8-Cyclo-7,8-dihydroguanosine 5'-triphosphate + 5'-Deoxyadenosine + L-Methionine + Acceptor (R09394, EC 4.1.99.22). Catalysed by GTP 3',8-cyclase: moaA (MTES_2503).
2. (8S)-3',8-Cyclo-7,8-dihydroguanosine 5'-triphosphate <=> Precursor Z. (8S)-3',8-Cyclo-7,8-dihydroguanosine 5'-triphosphate + H2O <=> Precursor Z + Diphosphate (R11372, EC 4.6.1.17). Catalysed by cyclic pyranopterin monophosphate synthase: moaC (MTES_2500).
3. Precursor Z <=> Molybdopterin. Precursor Z + 2 Thiocarboxy-[sulfur-carrier protein] <=> Molybdopterin + 2 Sulfur-carrier protein (R09395, EC 2.8.1.12). Catalysed by molybdopterin synthase catalytic subunit: MTES_2498.
4. Molybdopterin <=> Adenylated molybdopterin. Reaction R09726. No gene is listed for this step.
5. Adenylated molybdopterin <=> Molybdoenzyme molybdenum cofactor. Adenylated molybdopterin + Molybdate <=> Molybdoenzyme molybdenum cofactor + AMP + H2O (R09735, EC 2.10.1.1). Catalysed by molybdopterin molybdotransferase: MTES_1400, MTES_2501.

[Reaction sequence 62]
1. L-Ornithine <=> L-Glutamate 5-semialdehyde. L-Ornithine + 2-Oxoglutarate <=> L-Glutamate 5-semialdehyde + L-Glutamate (R00667, EC 2.6.1.13). Catalysed by ornithine--oxo-acid transaminase: rocD1 (MTES_1969).
2. L-Glutamate 5-semialdehyde <=> (S)-1-Pyrroline-5-carboxylate. L-Glutamate 5-semialdehyde <=> (S)-1-Pyrroline-5-carboxylate + H2O (R03314). Non-enzymatic.
3. (S)-1-Pyrroline-5-carboxylate <=> L-Proline. L-Proline + NAD+ <=> (S)-1-Pyrroline-5-carboxylate + NADH + H+ (R01248, EC 1.5.1.2). Catalysed by pyrroline-5-carboxylate reductase: proC. Alternatively: Reaction R01251 (proC), as in step 4 of reaction sequence 34.
4. L-Proline <=> (S)-1-Pyrroline-5-carboxylate. Reaction R01253 (MTES_1951, MTES_2384), as in step 1 of reaction sequence 39.

[Reaction sequence 63 (genes listed for only part of it)]
1. AMP <=> IMP. Reaction R00181. No gene is listed for this step.
2. IMP <=> Inosine. IMP + H2O <=> Inosine + Orthophosphate (R01126, EC 3.1.3.5). Catalysed by 5'-nucleotidase: MTES_1932, MTES_2484; 5'-nucleotidase: MTES_1804.
3. From the substrate of step 1: AMP <=> Adenosine. AMP + H2O <=> Adenosine + Orthophosphate (R00183, EC 3.1.3.5). Catalysed by 5'-nucleotidase: MTES_1932, MTES_2484; 5'-nucleotidase: MTES_1804.
4. Adenosine <=> Inosine. Adenosine + H2O <=> Inosine + Ammonia (R01560, EC 3.5.4.4). Catalysed by adenosine deaminase: add (MTES_0616).
5. Inosine <=> Hypoxanthine. Inosine + Orthophosphate <=> Hypoxanthine + alpha-D-Ribose 1-phosphate (R01863, EC 2.4.2.1). Catalysed by purine-nucleoside phosphorylase: deoD (MTES_0599).
6. Hypoxanthine <=> Xanthine. Reaction R01768 or R01769. No gene is listed for this step.
7. Xanthine <=> Urate. Reaction R02103 or R02107. No gene is listed for this step.

[Reaction sequence 64 (genes listed for only part of it)]
1. Decaprenol phosphate + UDP-N-acetyl-D-glucosamine <=> GlcNAc-pyrophosphoryldecaprenol. UDP-N-acetyl-D-glucosamine + Decaprenol phosphate <=> UMP + GlcNAc-pyrophosphoryldecaprenol (R12075, EC 2.7.8.35). Catalysed by UDP-GlcNAc:undecaprenyl-phosphate/decaprenyl-phosphate GlcNAc-1-phosphate transferase: MTES_0419.
2. GlcNAc-pyrophosphoryldecaprenol + dTDP-L-rhamnose <=> Rhamnosyl-N-acetyl-glucosaminyl-decaprenyl diphosphate. Reaction R12077. No gene is listed for this step.
3. Rhamnosyl-N-acetyl-glucosaminyl-decaprenyl diphosphate + UDP-alpha-D-galactofuranose <=> Glycolipid 3. UDP-alpha-D-galactofuranose + Rhamnosyl-N-acetyl-glucosaminyl-decaprenyl diphosphate <=> UDP + Glycolipid 3 (R12078, EC 2.4.1.287). Catalysed by rhamnopyranosyl-N-acetylglucosaminyl-diphospho-decaprenol beta-1,3/1,4-galactofuranosyltransferase: MTES_0551.
4. Glycolipid 3 <=> Glycolipid 4. UDP-alpha-D-galactofuranose + Glycolipid 3 <=> UDP + Glycolipid 4 (R12079, EC 2.4.1.287). Catalysed by rhamnopyranosyl-N-acetylglucosaminyl-diphospho-decaprenol beta-1,3/1,4-galactofuranosyltransferase: MTES_0551.
5. Glycolipid 4 <=> Glycolipid 5. UDP-alpha-D-galactofuranose + Glycolipid 4 <=> UDP + Glycolipid 5 (R12080, EC 2.4.1.288). Catalysed by galactofuranosylgalactofuranosylrhamnosyl-N-acetylglucosaminyl-diphospho-decaprenol beta-1,5/1,6-galactofuranosyltransferase: MTES_0550.

[Reaction sequence 65]
1. Chorismate <=> Prephenate (R01715, EC 5.4.99.5). Catalysed by chorismate mutase: MTES_1426.
2. Prephenate <=> Phenylpyruvate. Prephenate <=> Phenylpyruvate + H2O + CO2 (R01373, EC 4.2.1.51). Catalysed by prephenate dehydratase: pheA (MTES_2106).
3. Phenylpyruvate <=> L-Phenylalanine. L-Phenylalanine + 2-Oxoglutarate <=> Phenylpyruvate + L-Glutamate (R00694, EC 2.6.1.1, 2.6.1.9). Catalysed by aspartate aminotransferase: aspC (MTES_2419); histidinol-phosphate aminotransferase: hisC1, hisC2.

[Reaction sequence 66]
1. Chorismate <=> Prephenate. Reaction R01715 (MTES_1426), as in step 1 of reaction sequence 65.
2. Prephenate <=> 3-(4-Hydroxyphenyl)pyruvate. Prephenate + NAD+ <=> 3-(4-Hydroxyphenyl)pyruvate + CO2 + NADH + H+ (R01728, EC 1.3.1.12). Catalysed by prephenate dehydrogenase: tyrA (MTES_0259).
3. 3-(4-Hydroxyphenyl)pyruvate <=> L-Tyrosine. L-Tyrosine + 2-Oxoglutarate <=> 3-(4-Hydroxyphenyl)pyruvate + L-Glutamate (R00734, EC 2.6.1.1, 2.6.1.9). Catalysed by aspartate aminotransferase: aspC; histidinol-phosphate aminotransferase: hisC1, hisC2.

[Reaction sequence 67 (genes listed for only part of it)]
1. Tetrahydrofolate <=> 5,10-Methylenetetrahydrofolate. 5,10-Methylenetetrahydrofolate + Glycine + H2O <=> Tetrahydrofolate + L-Serine (R00945, EC 2.1.2.1). Catalysed by glycine hydroxymethyltransferase: glyA (MTES_0683).
2. 5,10-Methylenetetrahydrofolate <=> 5,10-Methenyltetrahydrofolate. 5,10-Methylenetetrahydrofolate + NADP+ <=> 5,10-Methenyltetrahydrofolate + NADPH (R01220, EC 1.5.1.5). Catalysed by methylenetetrahydrofolate dehydrogenase (NADP+) / methenyltetrahydrofolate cyclohydrolase: MTES_0682.
3. 5,10-Methenyltetrahydrofolate <=> 10-Formyltetrahydrofolate. 5,10-Methenyltetrahydrofolate + H2O <=> 10-Formyltetrahydrofolate + H+ (R01655, EC 3.5.4.9). Catalysed by methylenetetrahydrofolate dehydrogenase (NADP+) / methenyltetrahydrofolate cyclohydrolase: MTES_0682.
4. 10-Formyltetrahydrofolate <=> Tetrahydrofolate. Reaction R00943. No gene is listed for this step.

[Reaction sequence 68 (genes listed for only part of it)]
1. L-Histidine <=> Urocanate. L-Histidine <=> Urocanate + Ammonia (R01168, EC 4.3.1.3). Catalysed by histidine ammonia-lyase: hutH (MTES_2832).
2. Urocanate <=> 4-Imidazolone-5-propanoate. 4-Imidazolone-5-propanoate <=> Urocanate + H2O (R02914, EC 4.2.1.49). Catalysed by urocanate hydratase: MTES_1772.
3. 4-Imidazolone-5-propanoate <=> N-Formimino-L-glutamate. 4-Imidazolone-5-propanoate + H2O <=> N-Formimino-L-glutamate (R02288, EC 3.5.2.7). Catalysed by imidazolonepropionase: MTES_1775.
4. N-Formimino-L-glutamate <=> N-Formyl-L-glutamate. Reaction R02286. No gene is listed for this step.
5. N-Formyl-L-glutamate <=> L-Glutamate. Reaction R00525. No gene is listed for this step.

[Reaction sequence 69 (genes listed for only part of it)]
1. 3,4-Dihydroxyphenylacetate <=> 2-Hydroxy-5-carboxymethylmuconate semialdehyde. Reaction R03303. No gene is listed for this step.
2. 2-Hydroxy-5-carboxymethylmuconate semialdehyde <=> 5-Carboxymethyl-2-hydroxymuconate. 2-Hydroxy-5-carboxymethylmuconate semialdehyde + NAD+ + H2O <=> 5-Carboxymethyl-2-hydroxymuconate + NADH + H+ (R04418, EC 1.2.1.60). Catalysed by 5-carboxymethyl-2-hydroxymuconic-semialdehyde dehydrogenase: MTES_0676.
3. 5-Carboxymethyl-2-hydroxymuconate <=> 5-Carboxy-2-oxohept-3-enedioate. Reaction R04379. No gene is listed for this step.
4. 5-Carboxy-2-oxohept-3-enedioate <=> 2-Hydroxyhepta-2,4-dienedioate. 5-Carboxy-2-oxohept-3-enedioate <=> 2-Hydroxyhepta-2,4-dienedioate + CO2 (R04380, EC 4.1.1.68). Catalysed by 5-oxopent-3-ene-1,2,5-tricarboxylate decarboxylase / 2-hydroxyhepta-2,4-diene-1,7-dioate isomerase: MTES_0674.
5. 2-Hydroxyhepta-2,4-dienedioate <=> 2-Oxohept-3-enedioate. 2-Oxohept-3-enedioate <=> 2-Hydroxyhepta-2,4-dienedioate (R04134, EC 5.3.3.-). Catalysed by 5-oxopent-3-ene-1,2,5-tricarboxylate decarboxylase / 2-hydroxyhepta-2,4-diene-1,7-dioate isomerase: MTES_0674.

[Reaction sequence 70 (genes listed for only part of it)]
1. Pyruvate <=> (R)-2-Methylmalate. Reaction R07399. No gene is listed for this step.
2. (R)-2-Methylmalate <=> 2-Methylmaleate. (R)-2-Methylmalate <=> 2-Methylmaleate + H2O (R03896, EC 4.2.1.35). Catalysed by 3-isopropylmalate/(R)-2-methylmalate dehydratase large subunit: leuC; 3-isopropylmalate/(R)-2-methylmalate dehydratase small subunit: leuD.
3. 2-Methylmaleate <=> D-erythro-3-Methylmalate. 2-Methylmaleate + H2O <=> D-erythro-3-Methylmalate (R03898, EC 4.2.1.35). Catalysed by 3-isopropylmalate/(R)-2-methylmalate dehydratase large subunit: leuC; 3-isopropylmalate/(R)-2-methylmalate dehydratase small subunit: leuD.
4. D-erythro-3-Methylmalate <=> 2-Oxobutanoate. 2-Oxobutanoate + CO2 + NADH + H+ <=> D-erythro-3-Methylmalate + NAD+ (R00994, EC 1.1.1.85). Catalysed by 3-isopropylmalate dehydrogenase: leuB.

[Reaction sequence 71 (genes listed for only part of it)]
1. L-Methionine <=> S-Adenosyl-L-methionine. Reaction R00177 (metK), as in step 1 of reaction sequence 23.
2. S-Adenosyl-L-methionine <=> S-Adenosyl-L-homocysteine. Reaction R10404. No gene is listed for this step.
3. S-Adenosyl-L-homocysteine <=> S-Ribosyl-L-homocysteine. S-Adenosyl-L-homocysteine + H2O <=> S-Ribosyl-L-homocysteine + Adenine (R00194, EC 3.2.2.9). Catalysed by adenosylhomocysteine nucleosidase: MTES_2302.
4. S-Ribosyl-L-homocysteine <=> L-Homocysteine. S-Ribosyl-L-homocysteine <=> (S)-4,5-Dihydroxypentane-2,3-dione + L-Homocysteine (R01291, EC 4.4.1.21). Catalysed by S-ribosylhomocysteine lyase: luxS (MTES_3628).
5. L-Homocysteine <=> L-Cystathionine. Reaction R10305. No gene is listed for this step.
6. L-Cystathionine <=> L-Cysteine. Reaction R01001. No gene is listed for this step.

[Reaction sequence 72 (genes listed for only part of it)]
1. Betaine <=> N,N-Dimethylglycine. Reaction R13016. No gene is listed for this step.
2. N,N-Dimethylglycine <=> Sarcosine. Reaction R01564 or R01565 or R13028. No gene is listed for this step.
3. Sarcosine <=> Glycine. Sarcosine + H2O + Oxygen <=> Glycine + Formaldehyde + Hydrogen peroxide (R00610, EC 1.5.3.1). Catalysed by sarcosine oxidase: MTES_1276.
4. Glycine <=> L-Serine. Reaction R00945 (glyA), as in step 1 of reaction sequence 67.
5. L-Serine <=> Pyruvate. L-Serine <=> Pyruvate + Ammonia (R00220, EC 4.3.1.17, 4.3.1.19). Catalysed by L-serine dehydratase: sdaA (MTES_2268); threonine dehydratase: MTES_3004.

[Reaction sequence 73 (genes listed for only part of it)]
1. Glycine + NAD+ <=> ADP-5-ethyl-4-methylthiazole-2-carboxylate. Reaction R12026. No gene is listed for this step.
2. ADP-5-ethyl-4-methylthiazole-2-carboxylate <=> 2-(2-Carboxy-4-methylthiazol-5-yl)ethyl phosphate. Reaction R10711. No gene is listed for this step.
3. New starting compound: Aminoimidazole ribotide <=> 4-Amino-2-methyl-5-(phosphooxymethyl)pyrimidine. Reaction R03472. No gene is listed for this step.
4. 4-Amino-2-methyl-5-(phosphooxymethyl)pyrimidine <=> 4-Amino-5-hydroxymethyl-2-methylpyrimidine diphosphate. Reaction R04509 (MTES_1890), as in step 3 of reaction sequence 31.
5. 4-Amino-5-hydroxymethyl-2-methylpyrimidine diphosphate + 2-(2-Carboxy-4-methylthiazol-5-yl)ethyl phosphate <=> Thiamin monophosphate. 4-Amino-5-hydroxymethyl-2-methylpyrimidine diphosphate + 2-(2-Carboxy-4-methylthiazol-5-yl)ethyl phosphate <=> Thiamin monophosphate + Diphosphate + CO2 (R10712, EC 2.5.1.3). Catalysed by thiamine-phosphate pyrophosphorylase: MTES_1891.
6. Thiamin monophosphate <=> Thiamin diphosphate. ATP + Thiamin monophosphate <=> ADP + Thiamin diphosphate (R00617, EC 2.7.4.16). Catalysed by thiamine-monophosphate kinase: MTES_3237.

[Reaction sequence 74]
1. Nitrate <=> Nitrite. Nitrite + Acceptor + H2O <=> Nitrate + Reduced acceptor (R00798, EC 1.7.99.-). Catalysed by assimilatory nitrate reductase electron transfer subunit: MTES_0760; assimilatory nitrate reductase catalytic subunit: MTES_0759.
2. Nitrite <=> Ammonia. Ammonia + 3 NAD+ + 2 H2O <=> Nitrite + 3 NADH + 3 H+ (R00787, EC 1.7.1.15). Catalysed by nitrite reductase (NADH) large subunit: MTES_0713; nitrite reductase (NADH) small subunit: MTES_0712.

[Reaction sequence 75]
1. Starch <=> D-Glucose 1-phosphate. Starch + Orthophosphate <=> Amylose + D-Glucose 1-phosphate (R02111, EC 2.4.1.1). Catalysed by glycogen phosphorylase: MTES_0374; glycogen debranching enzyme: MTES_3288.
2. D-Glucose 1-phosphate <=> D-Glucose 6-phosphate (R08639, EC 5.4.2.2). Catalysed by phosphoglucomutase: pgm.

[Reaction sequence 76 (genes listed for only part of it)]
1. GMP <=> Guanosine. GMP + H2O <=> Guanosine + Orthophosphate (R01227, EC 3.1.3.5). Catalysed by 5'-nucleotidase: MTES_1932, MTES_2484; 5'-nucleotidase: MTES_1804.
2. Guanosine <=> Guanine. Guanosine + Orthophosphate <=> Guanine + alpha-D-Ribose 1-phosphate (R02147, EC 2.4.2.1). Catalysed by purine-nucleoside phosphorylase: deoD.
3. Guanine <=> Xanthine. Reaction R01676. No gene is listed for this step.
4. Xanthine <=> Urate. Reaction R02103 or R02107. No gene is listed for this step.

[Reaction sequence 77 (genes listed for only part of it)]
1. Sedoheptulose 7-phosphate <=> D-glycero-alpha-D-manno-Heptose 7-phosphate (R09769, EC 5.3.1.28). Catalysed by D-sedoheptulose 7-phosphate isomerase: MTES_0578.
2. D-glycero-alpha-D-manno-Heptose 7-phosphate <=> D-glycero-alpha-D-manno-Heptose 1,7-bisphosphate. Reaction R09770. No gene is listed for this step.
3. D-glycero-alpha-D-manno-Heptose 1,7-bisphosphate <=> D-glycero-alpha-D-manno-Heptose 1-phosphate. D-glycero-alpha-D-manno-Heptose 1,7-bisphosphate + H2O <=> D-glycero-alpha-D-manno-Heptose 1-phosphate + Orthophosphate (R09771, EC 3.1.3.83). Catalysed by D-glycero-D-manno-heptose 1,7-bisphosphate phosphatase: MTES_0577.
4. D-glycero-alpha-D-manno-Heptose 1-phosphate <=> GDP-D-glycero-alpha-D-manno-heptose. Reaction R09772. No gene is listed for this step.

[Reaction sequence 78 (genes listed for only part of it)]
1. UDP-glucose <=> UDP-glucuronate. UDP-glucose + H2O + 2 NAD+ <=> UDP-glucuronate + 2 NADH + 2 H+ (R00286, EC 1.1.1.22). Catalysed by UDPglucose 6-dehydrogenase: MTES_0845.
2. UDP-glucuronate <=> UDP-D-xylose. UDP-glucuronate <=> UDP-D-xylose + CO2 (R01384, EC 4.1.1.35). Catalysed by UDP-glucuronate decarboxylase: MTES_0563.
3. UDP-D-xylose <=> UDP-L-arabinose. Reaction R01473. No gene is listed for this step.

[Further reactions]
Acetoacetyl-[acp] <=> (3R)-3-Hydroxybutanoyl-[acyl-carrier protein]. (3R)-3-Hydroxybutanoyl-[acyl-carrier protein] + NADP+ <=> Acetoacetyl-[acp] + NADPH + H+ (R04533, EC 1.1.1.100). Catalysed by 3-oxoacyl-[acyl-carrier protein] reductase: MTES_1666, MTES_2400, fabG (MTES_3631).
Butyryl-[acp] + Malonyl-[acyl-carrier protein] <=> 3-Oxohexanoyl-[acp]. Butyryl-[acp] + Malonyl-[acyl-carrier protein] <=> 3-Oxohexanoyl-[acp] + CO2 + Acyl-carrier protein (R04952, EC 2.3.1.179). Catalysed by 3-oxoacyl-[acyl-carrier-protein] synthase II: fabF.
3-Oxohexanoyl-[acp] <=> (3R)-3-Hydroxyhexanoyl-[acyl-carrier protein]. (3R)-3-Hydroxyhexanoyl-[acyl-carrier protein] + NADP+ <=> 3-Oxohexanoyl-[acp] + NADPH + H+ (R04953, EC 1.1.1.100). Catalysed by 3-oxoacyl-[acyl-carrier protein] reductase: MTES_1666, MTES_2400, fabG.
Hexanoyl-[acp] + Malonyl-[acyl-carrier protein] <=> 3-Oxooctanoyl-[acp]. Hexanoyl-[acp] + Malonyl-[acyl-carrier protein] <=> 3-Oxooctanoyl-[acp] + CO2 + Acyl-carrier protein (R04957, EC 2.3.1.179). Catalysed by 3-oxoacyl-[acyl-carrier-protein] synthase II: fabF.
3-Oxooctanoyl-[acp] <=> (3R)-3-Hydroxyoctanoyl-[acyl-carrier protein]. (3R)-3-Hydroxyoctanoyl-[acyl-carrier protein] + NADP+ <=> 3-Oxooctanoyl-[acp] + NADPH + H+ (R04536, EC 1.1.1.100). Catalysed by 3-oxoacyl-[acyl-carrier protein] reductase: MTES_1666, MTES_2400, fabG.
Octanoyl-[acp] + Malonyl-[acyl-carrier protein] <=> 3-Oxodecanoyl-[acp]. Octanoyl-[acp] + Malonyl-[acyl-carrier protein] <=> 3-Oxodecanoyl-[acp] + CO2 + Acyl-carrier protein (R04960, EC 2.3.1.179). Catalysed by 3-oxoacyl-[acyl-carrier-protein] synthase II: fabF.
3-Oxodecanoyl-[acp] <=> (3R)-3-Hydroxydecanoyl-[acyl-carrier protein]. (3R)-3-Hydroxydecanoyl-[acyl-carrier protein] + NADP+ <=> 3-Oxodecanoyl-[acp] + NADPH (R04534, EC 1.1.1.100). Catalysed by 3-oxoacyl-[acyl-carrier protein] reductase: MTES_1666, MTES_2400, fabG.
Decanoyl-[acp] + Malonyl-[acyl-carrier protein] <=> 3-Oxododecanoyl-[acp]. Decanoyl-[acp] + Malonyl-[acyl-carrier protein] <=> 3-Oxododecanoyl-[acp] + CO2 + Acyl-carrier protein (R04963, EC 2.3.1.179). Catalysed by 3-oxoacyl-[acyl-carrier-protein] synthase II: fabF.
3-Oxododecanoyl-[acp] <=> (3R)-3-Hydroxydodecanoyl-[acyl-carrier protein]. (3R)-3-Hydroxydodecanoyl-[acyl-carrier protein] + NADP+ <=> 3-Oxododecanoyl-[acp] + NADPH + H+ (R04964, EC 1.1.1.100). Catalysed by 3-oxoacyl-[acyl-carrier protein] reductase: MTES_1666, MTES_2400, fabG.
Dodecanoyl-[acyl-carrier protein] + Malonyl-[acyl-carrier protein] <=> 3-Oxotetradecanoyl-[acp]. Dodecanoyl-[acyl-carrier protein] + Malonyl-[acyl-carrier protein] <=> 3-Oxotetradecanoyl-[acp] + CO2 + Acyl-carrier protein (R04726, EC 2.3.1.179). Catalysed by 3-oxoacyl-[acyl-carrier-protein] synthase II: fabF.
3-Oxotetradecanoyl-[acp] <=> (3R)-3-Hydroxytetradecanoyl-[acyl-carrier protein]. (3R)-3-Hydroxytetradecanoyl-[acyl-carrier protein] + NADP+ <=> 3-Oxotetradecanoyl-[acp] + NADPH + H+ (R04566, EC 1.1.1.100). Catalysed by 3-oxoacyl-[acyl-carrier protein] reductase: MTES_1666, MTES_2400, fabG.
Tetradecanoyl-[acp] + Malonyl-[acyl-carrier protein] <=> 3-Oxohexadecanoyl-[acp]. Tetradecanoyl-[acp] + Malonyl-[acyl-carrier protein] <=> 3-Oxohexadecanoyl-[acp] + CO2 + Acyl-carrier protein (R04968, EC 2.3.1.179). Catalysed by 3-oxoacyl-[acyl-carrier-protein] synthase II: fabF.
3-Oxohexadecanoyl-[acp] <=> (3R)-3-Hydroxypalmitoyl-[acyl-carrier protein]. (3R)-3-Hydroxypalmitoyl-[acyl-carrier protein] + NADP+ <=> 3-Oxohexadecanoyl-[acp] + NADPH + H+ (R04543, EC 1.1.1.100). Catalysed by 3-oxoacyl-[acyl-carrier protein] reductase: MTES_1666, MTES_2400, fabG.
3-Hydroxypropionyl-CoA <=> Propenoyl-CoA. 3-Hydroxypropionyl-CoA <=> Propenoyl-CoA + H2O (R03045, EC 4.2.1.17). Catalysed by enoyl-CoA hydratase: echA8_1.
Propanoyl-CoA <=> (S)-Methylmalonyl-CoA. ATP + Propanoyl-CoA + HCO3- <=> ADP + Orthophosphate + (S)-Methylmalonyl-CoA (R01859, EC 6.4.1.3). Catalysed by propionyl-CoA carboxylase beta subunit: pccB (MTES_0590); acetyl-CoA/propionyl-CoA/long-chain acyl-CoA carboxylase, biotin carboxylase, biotin carboxyl carrier protein: accC.
Catechol <=> 2-Hydroxymuconate semialdehyde. Catechol + Oxygen <=> 2-Hydroxymuconate semialdehyde (R00816, EC 1.13.11.2). Catalysed by catechol 2,3-dioxygenase: MTES_1743; catechol 2,3-dioxygenase: MTES_1563.
4-Methylcatechol <=> 2-Hydroxy-5-methyl-cis,cis-muconic semialdehyde. 4-Methylcatechol + Oxygen <=> 2-Hydroxy-5-methyl-cis,cis-muconic semialdehyde (R05295, EC 1.13.11.2). Catalysed by catechol 2,3-dioxygenase: MTES_1743; catechol 2,3-dioxygenase: MTES_1563.
OPC8-CoA <=> trans-2-Enoyl-OPC8-CoA. OPC8-CoA + FAD <=> trans-2-Enoyl-OPC8-CoA + FADH2 (R07888, EC 1.3.3.6). Catalysed by acyl-CoA oxidase: MTES_1132.
3-Oxo-OPC8-CoA <=> OPC6-CoA. OPC6-CoA + Acetyl-CoA <=> CoA + 3-Oxo-OPC8-CoA (R07891, EC 2.3.1.16). Catalysed by acetyl-CoA acyltransferase: atoB.
OPC6-CoA <=> trans-2-Enoyl-OPC6-CoA. OPC6-CoA + FAD <=> trans-2-Enoyl-OPC6-CoA + FADH2 (R07892, EC 1.3.3.6). Catalysed by acyl-CoA oxidase: MTES_1132.
3-Oxo-OPC6-CoA <=> OPC4-CoA. OPC4-CoA + Acetyl-CoA <=> CoA + 3-Oxo-OPC6-CoA (R07895, EC 2.3.1.16). Catalysed by acetyl-CoA acyltransferase: atoB.
OPC4-CoA <=> trans-2-Enoyl-OPC4-CoA. OPC4-CoA + FAD <=> trans-2-Enoyl-OPC4-CoA + FADH2 (R07896, EC 1.3.3.6). Catalysed by acyl-CoA oxidase: MTES_1132.
3-Oxo-OPC4-CoA <=> (+)-7-Isojasmonic acid CoA. (+)-7-Isojasmonic acid CoA + Acetyl-CoA <=> CoA + 3-Oxo-OPC4-CoA (R07899, EC 2.3.1.16). Catalysed by acetyl-CoA acyltransferase: atoB.
2-Oxoglutarate <=> L-Glutamate. L-Glutamate + NADP+ + H2O <=> 2-Oxoglutarate + Ammonia + NADPH + H+ (R00248, EC 1.4.1.13). Catalysed by glutamate synthase (NADPH) large chain: gltB (MTES_3559); glutamate synthase (NADPH) small chain: gltD (MTES_3560).
D-Erythrose 4-phosphate + Glycerone phosphate <=> Sedoheptulose 1,7-bisphosphate. Sedoheptulose 1,7-bisphosphate <=> Glycerone phosphate + D-Erythrose 4-phosphate (R01829, EC 4.1.2.13). Catalysed by fructose-bisphosphate aldolase, class II: fba.
Geranylgeranyl diphosphate <=> Prephytoene diphosphate. 2 Geranylgeranyl diphosphate <=> Diphosphate + Prephytoene diphosphate (R02065, EC 2.5.1.32). Catalysed by 15-cis-phytoene synthase: MTES_3132.
Prephytoene diphosphate <=> 15-cis-Phytoene. Prephytoene diphosphate <=> Diphosphate + 15-cis-Phytoene (R04218, EC 2.5.1.32). Catalysed by 15-cis-phytoene synthase: MTES_3132.
Chorismate <=> 2-Amino-2-deoxyisochorismate. 2-Amino-2-deoxyisochorismate + L-Glutamate <=> Chorismate + L-Glutamine (R08956, EC 2.6.1.86). Catalysed by 2-amino-4-deoxychorismate synthase: MTES_0388.
Dolichyl phosphate D-mannose + [Protein]-L-serine <=> (Man)1 (Ser/Thr)1. Dolichyl phosphate D-mannose + [Protein]-L-serine <=> Dolichyl phosphate + G13027 (R07620, EC 2.4.1.109). Catalysed by dolichyl-phosphate-mannose-protein mannosyltransferase: MTES_2930.
5-Aminopentanoate <=> 5-Oxopentanoate. 5-Aminopentanoate + 2-Oxoglutarate <=> 5-Oxopentanoate + L-Glutamate (R02274, EC 2.6.1.48). Catalysed by 4-aminobutyrate aminotransferase / (S)-3-amino-2-methylpropionate transaminase / 5-aminovalerate transaminase: gabT.
5-Oxopentanoate <=> Glutarate. 5-Oxopentanoate + NAD+ + H2O <=> Glutarate + NADH + H+ (R02401, EC 1.2.1.20). Catalysed by succinate-semialdehyde dehydrogenase / glutarate-semialdehyde dehydrogenase: gabD, MTES_2461.
Glutaryl-CoA <=> Crotonoyl-CoA. Glutaryl-CoA + Electron-transferring flavoprotein <=> Crotonoyl-CoA + Reduced electron-transferring flavoprotein + CO2 (R02488, EC 1.3.8.6). Catalysed by glutaryl-CoA dehydrogenase: MTES_0765, MTES_3391.
L-2-Aminoadipate <=> 2-Oxoadipate. L-2-Aminoadipate + 2-Oxoglutarate <=> 2-Oxoadipate + L-Glutamate (R01939, EC 2.6.1.39). Catalysed by 2-aminoadipate transaminase: MTES_1307.
D-Glycerate <=> 2-Phospho-D-glycerate. D-Glycerate + ATP <=> 2-Phospho-D-glycerate + ADP (R08572, EC 2.7.1.165). Catalysed by glycerate 2-kinase: MTES_2231, MTES_2850.
2-Phosphoglycolate <=> Glycolate. 2-Phosphoglycolate + H2O <=> Glycolate + Orthophosphate (R01334, EC 3.1.3.18). Catalysed by phosphoglycolate phosphatase: MTES_1476.
Glycolate + Oxygen <=> Glyoxylate + Hydrogen peroxide (R00475, EC 1.1.3.15). Catalysed by glycolate dehydrogenase FAD-linked subunit: MTES_0685, MTES_1312.
Glyoxylate + L-Glutamate <=> 2-Oxoglutarate + Glycine. Glycine + 2-Oxoglutarate <=> Glyoxylate + L-Glutamate (R00372, EC 2.6.1.-). Catalysed by 2-aminoadipate transaminase: MTES_1307.
Glyoxylate <=> Glycine. L-Alanine + Glyoxylate <=> Pyruvate + Glycine (R00369, EC 2.6.1.-). Catalysed by 2-aminoadipate transaminase: MTES_1307.
Malonyl-[acp] methyl ester <=> 3-Ketoglutaryl-[acp] methyl ester. Malonyl-[acp] methyl ester + Malonyl-[acyl-carrier protein] <=> 3-Ketoglutaryl-[acp] methyl ester + CO2 + Acyl-carrier protein (R10115, EC 2.3.1.179). Catalysed by 3-oxoacyl-[acyl-carrier-protein] synthase II: fabF.
3-Ketoglutaryl-[acp] methyl ester <=> 3-Hydroxyglutaryl-[acp] methyl ester. 3-Ketoglutaryl-[acp] methyl ester + NADPH + H+ <=> 3-Hydroxyglutaryl-[acp] methyl ester + NADP+ (R10116, EC 1.1.1.100). Catalysed by 3-oxoacyl-[acyl-carrier protein] reductase: MTES_1666, MTES_2400, fabG.
Glutaryl-[acp] methyl ester <=> 3-Ketopimeloyl-[acp] methyl ester. Glutaryl-[acp] methyl ester + Malonyl-[acyl-carrier protein] <=> 3-Ketopimeloyl-[acp] methyl ester + CO2 + Acyl-carrier protein (R10119, EC 2.3.1.179). Catalysed by 3-oxoacyl-[acyl-carrier-protein] synthase II: fabF.
3-Ketopimeloyl-[acp] methyl ester <=> 3-Hydroxypimeloyl-[acp] methyl ester. 3-Ketopimeloyl-[acp] methyl ester + NADPH + H+ <=> 3-Hydroxypimeloyl-[acp] methyl ester + NADP+ (R10120, EC 1.1.1.100). Catalysed by 3-oxoacyl-[acyl-carrier protein] reductase: MTES_1666, MTES_2400, fabG.
D-Ribulose 1-phosphate <=> Glycerone phosphate. D-Ribulose 1-phosphate <=> Glycerone phosphate + Glycolaldehyde (R12696, EC 4.1.2.17). Catalysed by L-fuculose-phosphate aldolase: MTES_1165.
2-Methoxy-6-all-trans-polyprenyl-1,4-benzoquinol <=> 5-Methoxy-2-methyl-3-(all-trans-polyprenyl)benzene-1,4-diol. S-Adenosyl-L-methionine + 2-Methoxy-6-all-trans-polyprenyl-1,4-benzoquinol <=> S-Adenosyl-L-homocysteine + 5-Methoxy-2-methyl-3-(all-trans-polyprenyl)benzene-1,4-diol (R09737, EC 2.1.1.201). Catalysed by demethylmenaquinone methyltransferase / 2-methoxy-6-polyprenyl-1,4-benzoquinol methylase: ubiE.
D-Xylulose <=> D-Xylulose 5-phosphate. ATP + D-Xylulose <=> ADP + D-Xylulose 5-phosphate (R01639, EC 2.7.1.17). Catalysed by xylulokinase: MTES_1128, xylB (MTES_2208).
trans-Cinnamate <=> cis-3-(3-Carboxyethenyl)-3,5-cyclohexadiene-1,2-diol. trans-Cinnamate + Oxygen + NADH + H+ <=> cis-3-(3-Carboxyethenyl)-3,5-cyclohexadiene-1,2-diol + NAD+ (R06783, EC 1.14.12.19). Catalysed by 3-phenylpropionate/trans-cinnamate dioxygenase ferredoxin reductase component: MTES_1347; 3-phenylpropionate/trans-cinnamate dioxygenase ferredoxin component: MTES_3645.
4-Methylbenzyl alcohol <=> p-Tolualdehyde. 4-Methylbenzyl alcohol + NAD+ <=> p-Tolualdehyde + NADH + H+ (R05282, EC 1.1.1.90). Catalysed by aryl-alcohol dehydrogenase: MTES_0185.
2-Methylbenzyl alcohol <=> 2-Methylbenzaldehyde. 2-Methylbenzyl alcohol + NAD+ <=> 2-Methylbenzaldehyde + NADH + H+ (R05348, EC 1.1.1.90). Catalysed by aryl-alcohol dehydrogenase: MTES_0185.
3-Methylbenzyl alcohol <=> 3-Methylbenzaldehyde. 3-Methylbenzyl alcohol + NAD+ <=> 3-Methylbenzaldehyde + NADH + H+ (R05347, EC 1.1.1.90). Catalysed by aryl-alcohol dehydrogenase: MTES_0185.
3-Hydroxy-L-kynurenine <=> 3-Hydroxyanthranilate. 3-Hydroxy-L-kynurenine + H2O <=> 3-Hydroxyanthranilate + L-Alanine (R02668, EC 3.7.1.3). Catalysed by kynureninase: MTES_1099.
L-Galactose <=> L-Galactono-1,4-lactone. L-Galactose + NAD+ <=> L-Galactono-1,4-lactone + NADH + H+ (R07675, EC 1.1.1.122). Catalysed by D-threo-aldose 1-dehydrogenase: MTES_2573.
Oxaloacetate <=> L-Aspartate. L-Aspartate + 2-Oxoglutarate <=> Oxaloacetate + L-Glutamate (R00355, EC 2.6.1.1). Catalysed by aspartate aminotransferase: aspC.
Pyruvate <=> L-Alanine. L-Alanine + 2-Oxoglutarate <=> Pyruvate + L-Glutamate (R00258, EC 2.6.1.2). Catalysed by alanine-synthesizing transaminase: aspC (MTES_0521).
(6Z,9Z,12Z,15Z,18Z,21Z)-Tetracosahexaenoyl-CoA => (2E,6Z,9Z,12Z,15Z,18Z,21Z)-Tetracosaheptaenoyl-CoA. (6Z,9Z,12Z,15Z,18Z,21Z)-Tetracosahexaenoyl-CoA + Oxygen <=> (2E,6Z,9Z,12Z,15Z,18Z,21Z)-Tetracosaheptaenoyl-CoA + Hydrogen peroxide (R07934, EC 1.3.3.6). Catalysed by acyl-CoA oxidase: MTES_1132.
(6Z,9Z,12Z,15Z,18Z)-Tetracosapentaenoyl-CoA => (2E,6Z,9Z,12Z,15Z,18Z)-Tetracosahexaenoyl-CoA. (6Z,9Z,12Z,15Z,18Z)-Tetracosapentaenoyl-CoA + Oxygen <=> (2E,6Z,9Z,12Z,15Z,18Z)-Tetracosahexaenoyl-CoA + Hydrogen peroxide (R07950, EC 1.3.3.6). Catalysed by acyl-CoA oxidase: MTES_1132.
Anthraniloyl-CoA <=> 2-Methylquinolin-4-ol. Anthraniloyl-CoA + 2 Malonyl-CoA <=> 2-Methylquinolin-4-ol + 3 CO2 + 3 CoA (R12049, EC 2.3.1.-). Catalysed by acyl carrier protein: acpP (MTES_3431).
Indoleglycerol phosphate <=> Indole. Indoleglycerol phosphate <=> Indole + D-Glyceraldehyde 3-phosphate (R02340, EC 4.2.1.20). Catalysed by tryptophan synthase alpha chain: trpA; tryptophan synthase beta chain: trpB.
Acetate <=> Acetyl-CoA. ATP + Acetate + CoA <=> AMP + Diphosphate + Acetyl-CoA (R00235, EC 6.2.1.1). Catalysed by acetyl-CoA synthetase: MTES_2362, MTES_2666.
L-Gulonate <=> L-Gulono-1,4-lactone. L-Gulono-1,4-lactone + H2O <=> L-Gulonate (R02933, EC 3.1.1.17). Catalysed by gluconolactonase: MTES_3137.
2-Amino-3-carboxymuconate semialdehyde <=> 2-Aminomuconate semialdehyde. 2-Amino-3-carboxymuconate semialdehyde <=> 2-Aminomuconate semialdehyde + CO2 (R04323, EC 4.1.1.45). Catalysed by aminocarboxymuconate-semialdehyde decarboxylase: MTES_1747.
2-Oxo-3-hydroxy-4-phosphobutanoate <=> O-Phospho-4-hydroxy-L-threonine. O-Phospho-4-hydroxy-L-threonine + 2-Oxoglutarate <=> 2-Oxo-3-hydroxy-4-phosphobutanoate + L-Glutamate (R05085, EC 2.6.1.52). Catalysed by phosphoserine aminotransferase: serC.
Pyridoxine phosphate <=> Pyridoxal phosphate. Pyridoxine phosphate + Oxygen <=> Hydrogen peroxide + Pyridoxal phosphate (R00278, EC 1.4.3.5). Catalysed by pyridoxamine 5'-phosphate oxidase: MTES_1319, MTES_1595.
Thiamin monophosphate <=> Thiamine. Thiamin monophosphate + H2O <=> Thiamine + Orthophosphate (R02135, EC 3.1.3.100). Catalysed by ribosome biogenesis GTPase / thiamine phosphate phosphatase: MTES_0512.
L-Threonine <=> 2-Oxobutanoate. L-Threonine <=> 2-Oxobutanoate + Ammonia (R00996, EC 4.3.1.19). Catalysed by threonine dehydratase: MTES_3004.
6-Amino-6-deoxyfutalosine <=> Futalosine. 6-Amino-6-deoxyfutalosine + H2O <=> Futalosine + Ammonia (R10695, EC 3.5.4.40). Catalysed by aminodeoxyfutalosine deaminase: MTES_1559, MTES_2328.
Very-long-chain acyl-CoA <=> Very-long-chain alpha-carboxyacyl-CoA. ATP + Very-long-chain acyl-CoA + HCO3- <=> ADP + Orthophosphate + Very-long-chain alpha-carboxyacyl-CoA (R13256, EC 6.4.1.-). Catalysed by acetyl-CoA/propionyl-CoA/long-chain acyl-CoA carboxylase, biotin carboxylase, biotin carboxyl carrier protein: accC; propionyl-CoA/long-chain acyl-CoA carboxylase carboxyl transferase subunit: pccB.
L-Arginine <=> L-Ornithine + Urea. L-Arginine + H2O <=> L-Ornithine + Urea (R00551, EC 3.5.3.1). Catalysed by arginase: MTES_0465.
Propanoyl-CoA <=> Propenoyl-CoA. Propanoyl-CoA + Oxygen <=> Propenoyl-CoA + Hydrogen peroxide (R12356, EC 1.3.3.6). Catalysed by acyl-CoA oxidase: MTES_1132.

The pathway described above: Metabolic pathways - Microbacterium testaceum
KEGG pathway mts01100
